Cecum.out.p_ctg.gfa.seq.fa.len.linear.fa.bin.684 (ParkinsonLab/ChickenGIT_modeling): L-tryptophan degradation V (side chain pathway)
Organism: an organism or community that the file does not name
46 reactions and 6 genes.

1. Ethanol:NAD+ oxidoreductase (rxn00543_c0), EC 1.1.1.1
   NAD + Ethanol ⇌ H+ + NADH + Acetaldehyde  (cytosol)
   Genes: sequence_3_109869_108721 or sequence_4_35589_36719
   KEGG R00754; MetaNetX MNXR95725

2. Acetaldehyde:NAD+ oxidoreductase (rxn00506_c0), EC 1.2.1.5
   H2O + NAD + Acetaldehyde → 2 H+ + NADH + Acetate  (cytosol)
   Genes: sequence_2_65642_64101
   KEGG R00710; MetaNetX MNXR95749

3. Acetaldehyde:NADP+ oxidoreductase (rxn00507_c0), EC 1.2.1.5
   H2O + NADP + Acetaldehyde → 2 H+ + NADPH + Acetate  (cytosol)
   KEGG R00711; MetaNetX MNXR95750

4. 3-aminopropanal:NAD+ oxidoreductase (rxn00653_c0), EC 1.2.1.5
   2 H+ + NADH + beta-Alanine ⇌ H2O + NAD + 3-Aminopropanal  (cytosol)
   Genes: sequence_2_65642_64101
   KEGG R00904; MetaNetX MNXR95748

5. Glycerol:NAD+ oxidoreductase (rxn00763_c0), EC 1.1.1.1
   NAD + Glycerol ⇌ H+ + NADH + D-Glyceraldehyde  (cytosol)
   Genes: sequence_3_109869_108721 or sequence_4_35589_36719 or sequence_5_128342_127503
   KEGG R01036; MetaNetX MNXR95709

6. Retinol:NAD+ oxidoreductase (rxn01530_c0), EC 1.1.1.1
   NAD + Retinol ⇌ H+ + NADH + Retinal  (cytosol)
   Genes: sequence_3_109869_108721 or sequence_4_35589_36719
   KEGG R02124; MetaNetX MNXR103439

7. Propane-1,3-diol:NAD+ 1-oxidoreductase (rxn01710_c0), EC 1.1.1.202
   H+ + NADH + Propanal ⇌ NAD + Optal  (cytosol)
   Genes: sequence_3_109812_108706 or sequence_4_35586_36722
   KEGG R02377; MetaNetX MNXR95727

8. Phenylethylalcohol:NAD+ oxidoreductase (rxn01902_c0), EC 1.1.1.1
   NAD + 2-phenylethanol ⇌ H+ + NADH + alpha-Tolualdehyde  (cytosol)
   Genes: sequence_3_109869_108721 or sequence_4_35589_36719
   KEGG R02611; MetaNetX MNXR95722

9. Phenylacetaldehyde:NAD+ oxidoreductase (rxn01840_c0), EC 1.2.1.5
   H2O + NAD + alpha-Tolualdehyde ⇌ H+ + NADH + PACT  (cytosol)
   Genes: sequence_2_65642_64101
   KEGG R02536; MetaNetX MNXR95743

10. Aldehyde:NADP+ oxidoreductase (rxn01841_c0), EC 1.2.1.5
   H2O + NADP + alpha-Tolualdehyde ⇌ H+ + NADPH + PACT  (cytosol)
   Genes: sequence_2_65642_64101
   KEGG R02537; MetaNetX MNXR95742

11. 3,4-Dihydroxyphenylacetaldehyde:NAD+ oxidoreductase (rxn02364_c0), EC 1.2.1.5
   H2O + NAD + Protocatechuatealdehyde ⇌ 2 H+ + NADH + Homoprotocatechuate  (cytosol)
   Genes: sequence_2_65642_64101
   KEGG R03300; MetaNetX MNXR94831

12. 3,4-Dihydroxyphenylacetaldehyde:NADP+ oxidoreductase (rxn02365_c0), EC 1.2.1.5
   H2O + NADP + Protocatechuatealdehyde ⇌ 2 H+ + NADPH + Homoprotocatechuate  (cytosol)
   Genes: sequence_2_65642_64101
   KEGG R03302; MetaNetX MNXR94839

13. 4-Hydroxyphenylethanol:NAD+ oxidoreductase (rxn02996_c0), EC 1.1.1.1
   NAD + Tyrosol ⇌ H+ + NADH + 4-Hydroxyphenylacetaldehyde  (cytosol)
   Genes: sequence_3_109869_108721 or sequence_4_35589_36719
   KEGG R04304; MetaNetX MNXR108795

14. 4-Hydroxyphenylacetaldehyde:NAD+ oxidoreductase (rxn01943_c0), EC 1.2.1.5
   H2O + NAD + 4-Hydroxyphenylacetaldehyde ⇌ 2 H+ + NADH + 4-Hydroxyphenylacetate  (cytosol)
   MetaNetX MNXR95004

15. 4-Hydroxyphenylacetaldehyde:NADP+ oxidoreductase (rxn01944_c0), EC 1.2.1.5
   H2O + NADP + 4-Hydroxyphenylacetaldehyde ⇌ 2 H+ + NADPH + 4-Hydroxyphenylacetate  (cytosol)
   Genes: sequence_2_65642_64101
   MetaNetX MNXR95016

16. rxn03282 (rxn03282_c0), EC 1.1.1.1
   NAD + 5beta-Cholestane-3alpha,7alpha,26-triol ⇌ H+ + NADH + 3alpha,7alpha-Dihydroxy-5beta-cholestan-26-al  (cytosol)
   Genes: sequence_3_109869_108721 or sequence_4_35589_36719
   KEGG R04805; MetaNetX MNXR109129

17. 3,4-Dihydroxyphenylethyleneglycol:NAD+ oxidoreductase (rxn03333_c0), EC 1.1.1.1
   NAD + 3,4-Dihydroxyphenylethyleneglycol ⇌ H+ + NADH + 3,4-Dihydroxymandelaldehyde  (cytosol)
   Genes: sequence_3_109869_108721 or sequence_4_35589_36719
   KEGG R04880; MetaNetX MNXR94833

18. 3,4-Dihydroxymandelaldehyde:NAD+ oxidoreductase (rxn03335_c0), EC 1.2.1.5
   H2O + NAD + 3,4-Dihydroxymandelaldehyde ⇌ 2 H+ + NADH + Dihydroxymandelic acid  (cytosol)
   Genes: sequence_2_65642_64101
   KEGG R04882; MetaNetX MNXR109188

19. 3,4-Dihydroxymandelaldehyde:NADP+ oxidoreductase (rxn03336_c0), EC 1.2.1.5
   H2O + NADP + 3,4-Dihydroxymandelaldehyde ⇌ 2 H+ + NADPH + Dihydroxymandelic acid  (cytosol)
   Genes: sequence_2_65642_64101
   KEGG R04883; MetaNetX MNXR109189

20. 3-Methoxy-4-hydroxyphenylacetaldehyde:NAD+ oxidoreductase (rxn03340_c0), EC 1.2.1.5
   H2O + NAD + 3-Methoxy-4-hydroxyphenylacetaldehyde ⇌ 2 H+ + NADH + Homovanillate  (cytosol)
   Genes: sequence_2_65642_64101
   KEGG R04888; MetaNetX MNXR109194

21. 3-Methoxy-4-hydroxyphenylacetaldehyde:NADP+ oxidoreductase (rxn03341_c0), EC 1.2.1.5
   H2O + NADP + 3-Methoxy-4-hydroxyphenylacetaldehyde ⇌ 2 H+ + NADPH + Homovanillate  (cytosol)
   Genes: sequence_2_65642_64101
   KEGG R04889; MetaNetX MNXR109195

22. 3-Methoxy-4-hydroxyphenylglycolaldehyde:NAD+ oxidoreductase (rxn03343_c0), EC 1.2.1.5
   H2O + NAD + 3-Methoxy-4-hydroxyphenylglycolaldehyde ⇌ 2 H+ + NADH + Vanillylmandelic acid  (cytosol)
   Genes: sequence_2_65642_64101
   KEGG R04891; MetaNetX MNXR109196

23. 3-Methoxy-4-hydroxyphenylglycolaldehyde:NADP+ oxidoreductase (rxn03344_c0), EC 1.2.1.5
   H2O + NADP + 3-Methoxy-4-hydroxyphenylglycolaldehyde ⇌ 2 H+ + NADPH + Vanillylmandelic acid  (cytosol)
   Genes: sequence_2_65642_64101
   KEGG R04892; MetaNetX MNXR109197

24. 3-Methylimidazole acetaldehyde:NAD+ oxidoreductase (rxn03400_c0), EC 1.2.1.5
   H2O + NAD + Methylimidazoleacetaldehyde ⇌ 2 H+ + NADH + Methylimidazoleacetate  (cytosol)
   Genes: sequence_2_65642_64101
   KEGG R04996; MetaNetX MNXR109276

25. 3-Methylbutanol:NAD(P) oxidoreductase (rxn03955_c0), EC 1.1.1.1
   NAD + Isoamyl alcohol ⇌ H+ + NADH + 3-Methylbutanal  (cytosol)
   Genes: sequence_3_109869_108721 or sequence_4_35589_36719
   MetaNetX MNXR95720

26. 1-hydroxymethylnaphthalene:NAD+ oxidoreductase (rxn04726_c0), EC 1.1.1.1
   NAD + 1-Naphthalenemethanol ⇌ H+ + NADH + 1-Naphthaldehyde  (cytosol)
   Genes: sequence_3_109869_108721 or sequence_4_35589_36719
   KEGG R06917; MetaNetX MNXR110642

27. (2-naphthyl)methanol:NAD+ oxidoreductase (rxn04736_c0), EC 1.1.1.1
   NAD + (2-Naphthyl)methanol ⇌ H+ + NADH + 2-Naphthaldehyde  (cytosol)
   Genes: sequence_3_109869_108721 or sequence_4_35589_36719
   KEGG R06927; MetaNetX MNXR110652

28. Chloral:NAD(P)+ oxidoreductase (rxn04907_c0), EC 1.2.1.5
   NAD + Chloral hydrate → 2 H+ + NADH + Trichloroacetate  (cytosol)
   Genes: sequence_2_65642_64101
   KEGG R07104; MetaNetX MNXR110812

29. Trichloroethanol:NAD+ oxidoreductase (rxn04908_c0), EC 1.1.1.1
   H+ + NADH + Chloral hydrate → H2O + NAD + Trichloroethanol  (cytosol)
   Genes: sequence_3_109869_108721 or sequence_4_35589_36719
   KEGG R07105; MetaNetX MNXR110813

30. aldehyde dehydrogenase [NAD(P)+] (rxn08111_c0), EC 1.2.1.5
   H2O + NAD + Butanal → 2 H+ + NADH + Butyrate  (cytosol)
   Genes: sequence_2_65642_64101

31. aldehyde dehydrogenase (indole-3-acetaldehyde, NADP), mitochondrial (rxn09882_c0), EC 1.2.1.5
   H2O + NADP + Indoleacetaldehyde ⇌ 2 H+ + NADPH + Indoleacetate  (cytosol)
   Genes: sequence_2_65642_64101

32. aldehyde dehydrogenase [NAD(P)+] (rxn09956_c0), EC 1.2.1.5
   H2O + NAD + Decanal ⇌ 2 H+ + NADH + Decanoate  (cytosol)
   Genes: sequence_2_65642_64101
   MetaNetX MNXR120268

33. aldehyde dehydrogenase [NAD(P)+] (rxn09958_c0), EC 1.2.1.5
   H2O + NAD + Dodecanal ⇌ 2 H+ + NADH + ddca  (cytosol)
   Genes: sequence_2_65642_64101
   MetaNetX MNXR120269

34. aldehyde dehydrogenase [NAD(P)+] (rxn09960_c0), EC 1.2.1.5
   H2O + NAD + tetradecanal ⇌ 2 H+ + NADH + Myristic acid  (cytosol)
   Genes: sequence_2_65642_64101

35. aldehyde dehydrogenase [NAD(P)+] (rxn09972_c0), EC 1.2.1.5
   H2O + NAD + pentanal ⇌ 2 H+ + NADH + Valerate  (cytosol)
   Genes: sequence_2_65642_64101

36. aldehyde dehydrogenase [NAD(P)+] (rxn09973_c0), EC 1.2.1.5
   H2O + NAD + hexanal ⇌ 2 H+ + NADH + Hexanoate  (cytosol)
   Genes: sequence_2_65642_64101

37. aldehyde dehydrogenase [NAD(P)+] (rxn09974_c0), EC 1.2.1.5
   H2O + NAD + Heptanal ⇌ 2 H+ + NADH + HPA  (cytosol)
   Genes: sequence_2_65642_64101

38. aldehyde dehydrogenase [NAD(P)+] (rxn09977_c0), EC 1.2.1.5
   H2O + NAD + nonanal ⇌ 2 H+ + NADH + Nonanoate  (cytosol)
   Genes: sequence_2_65642_64101

39. alcophosphamide:NAD+ oxidoreductase (rxn11809_c0), EC 1.1.1.1
   H+ + NADH + Aldophosphamide ⇌ NAD + Alcophosphamide  (cytosol)
   Genes: sequence_3_109869_108721 or sequence_4_35589_36719
   KEGG R08281; MetaNetX MNXR111836

40. carboxyphosphamide:NAD+ oxidoreductase (rxn11810_c0), EC 1.2.1.5
   H2O + NAD + Aldophosphamide ⇌ 2 H+ + NADH + Carboxyphosphamide  (cytosol)
   Genes: sequence_2_65642_64101
   KEGG R08282; MetaNetX MNXR111837

41. carboxyphosphamide:NADP+ oxidoreductase (rxn11811_c0), EC 1.2.1.5
   H2O + NADP + Aldophosphamide ⇌ 2 H+ + NADPH + Carboxyphosphamide  (cytosol)
   Genes: sequence_2_65642_64101
   KEGG R08283; MetaNetX MNXR111838

42. 2-phenyl-1,3-propanediol monocarbamate:NAD+ oxidoreductase (rxn11834_c0), EC 1.1.1.1
   NAD + 2-Phenyl-1,3-propanediol monocarbamate ⇌ H+ + NADH + 3-Carbamoyl-2-phenylpropionaldehyde  (cytosol)
   Genes: sequence_3_109869_108721 or sequence_4_35589_36719
   KEGG R08306; MetaNetX MNXR111858

43. 3-carbamoyl-2-phenylpropionaldehyde:NAD+ oxidoreductase (rxn11835_c0), EC 1.2.1.5
   H2O + NAD + 3-Carbamoyl-2-phenylpropionaldehyde ⇌ 2 H+ + NADH + 3-Carbamoyl-2-phenylpropionic acid  (cytosol)
   Genes: sequence_2_65642_64101
   KEGG R08307; MetaNetX MNXR111859

44. 4-hydroxy-5-phenyltetrahydro-1,3-oxazin-2-one:NAD+ oxidoreductase (rxn11838_c0), EC 1.1.1.1
   NAD + 4-Hydroxy-5-phenyltetrahydro-1,3-oxazin-2-one ⇌ H+ + NADH + 5-Phenyl-1,3-oxazinane-2,4-dione  (cytosol)
   Genes: sequence_3_109869_108721 or sequence_4_35589_36719
   KEGG R08310; MetaNetX MNXR111862

45. trans-3-Chloro-2-propene-1-ol:NAD+ oxidoreductase (rxn14054_c0), EC 1.1.1.1
   NAD + trans-3-Chloro-2-propene-1-ol ⇌ H+ + NADH + 3-Chloroallyl aldehyde  (cytosol)
   Genes: sequence_3_109869_108721 or sequence_4_35589_36719
   KEGG R05233; MetaNetX MNXR109409

46. cis-3-Chloro-2-propene-1-ol:NAD+ oxidoreductase (rxn14089_c0), EC 1.1.1.1
   NAD + cis-3-Chloro-2-propene-1-ol ⇌ H+ + NADH + cis-3-Chloroallyl aldehyde  (cytosol)
   Genes: sequence_3_109869_108721 or sequence_4_35589_36719
   KEGG R05234; MetaNetX MNXR109410